E_rectale_ATCC33656 (cumbof/muODE): N-acetyl-D-galactosamine degradation
Organism: an organism or community that the file does not name
3 reactions and 3 genes.

1. N-Acetyl-D-glucosamine-6-phosphate amidohydrolase, EC 3.5.1.25
   H2O + N-Acetyl-D-glucosamine 6-phosphate -> Acetate + D-Glucosamine phosphate  (cytosol)
   Genes: NC_012781_1_2595

2. N-Acetyl-D-galactosamine 6-phosphate amidohydrolase, EC 3.5.1.25
   H2O + N-Acetyl-D-galactosamine 6-phosphate <-> Acetate + D-Galactosamine 6-phosphate  (cytosol)
   Genes: NC_012781_1_2595

3. ATP:D-tagatose-6-phosphate 1-phosphotransferase, EC 2.7.1.11
   ATP + D-Tagatose 6-phosphate -> H+ + ADP + D-Tagatose 1,6-biphosphate  (cytosol)
   Genes: NC_012781_1_289 or NC_012781_1_914

Genes: NC_012781_1_2595, NC_012781_1_289, NC_012781_1_914